One subsystem of Rectum.out.p_ctg.gfa.seq.fa.len.linear.fa.bin.1271 (ParkinsonLab/ChickenGIT_modeling), a genome-scale metabolic model of an organism or community that the file does not name: 7 reactions and 3 genes.

1. alpha-D-Glucose 1-phosphate 1,6-phosphomutase, EC 5.4.2.2, 2.7.5.1
   Glucose-1-phosphate <-> D-glucose-6-phosphate  (cytosol)
   Genes: sequence_1_1446171_1444648
   KEGG R08639; MetaNetX MNXR102548

2. D-Ribose 1,5-phosphomutase, EC 5.4.2.7, 2.7.5.6
   Ribose 1-phosphate <-> ribose-5-phosphate  (cytosol)
   Genes: sequence_1_1446171_1444648 or sequence_1_421188_422360
   MetaNetX MNXR106810

3. alpha-D-Hexose 1-phosphate 1,6-phosphomutase, EC 5.4.2.2, 2.7.5.1
   alpha-D-Hexose 1-phosphate <-> alpha-D-Hexose 6-phosphate  (cytosol)
   Genes: sequence_1_1446171_1444648
   KEGG R03319; MetaNetX MNXR108091

4. 1,4-alpha-glucan branching enzyme (glycogen -> bglycogen), EC 2.4.1.18
   branching glycogen -> Glycogen  (cytosol)
   Genes: sequence_1_392224_393783

5. 1,4-alpha-glucan branching enzyme, EC 2.4.1.18
   Amylose <-> Glycogen  (cytosol)
   Genes: sequence_1_392224_393783

6. alpha-D-glucose 1,6-phosphomutase, EC 5.4.2.2, 2.7.5.1
   Glucose-1-phosphate <-> beta-D-Glucose 6-phosphate  (cytosol)
   Genes: sequence_1_1446171_1444648

7. D-Ribose 1,5-phosphomutase, EC 5.4.2.7, 2.7.5.6
   Ribose 1-phosphate <-> alpha-D-Ribose 5-phosphate  (cytosol)
   Genes: sequence_1_1446171_1444648 or sequence_1_421188_422360

Subsystem: glycogen biosynthesis I (from ADP-D-Glucose)